L-isoleucine biosynthesis IV in Diaphorobacter nitroreducens
Subsystem of Diaphorobacter-nitroreducens (paromita98/RECONSTRUCTION-OF-GENOME-SCALE-METABOLIC-MODEL), a genome-scale metabolic model of Diaphorobacter nitroreducens. It holds 19 reactions and 8 genes.

1. Propanoate:CoA ligase (AMP-forming), EC 6.2.1.17
   ATP + CoA + Propionate → PPi + H+ + AMP + Propionyl-CoA  (cytosol)
   Genes: NZ_CP016278_1_1104183_1102306 or NZ_CP016278_1_2157925_2155946
   KEGG R00925; MetaNetX MNXR106753

2. L-Leucine:2-oxoglutarate aminotransferase, EC 2.6.1.42
   2-Oxoglutarate + L-Leucine ⇌ L-Glutamate + 4MOP  (cytosol)
   KEGG R01090; MetaNetX MNXR96229

3. L-Valine:2-oxoglutarate aminotransferase, EC 2.6.1.42
   2-Oxoglutarate + L-Valine ⇌ L-Glutamate + 3-Methyl-2-oxobutanoate  (cytosol)
   KEGG R01214; MetaNetX MNXR96230

4. L-Isoleucine:2-oxoglutarate aminotransferase, EC 2.6.1.42
   2-Oxoglutarate + L-Isoleucine ⇌ L-Glutamate + 3MOP  (cytosol)
   KEGG R02199; MetaNetX MNXR96228

5. 2,3-Dihydroxy-3-methylbutanoate hydro-lyase, EC 4.2.1.9
   2,3-Dihydroxy-isovalerate → H2O + 3-Methyl-2-oxobutanoate  (cytosol)
   Genes: NZ_CP016278_1_2152162_2150309 or NZ_CP016278_1_2152395_2154080 or NZ_CP016278_1_922517_924292
   KEGG R01209; MetaNetX MNXR106867

6. ATP:propanoate adenylyltransferase, EC 6.2.1.17
   ATP + Propionate → PPi + Propionyladenylate  (cytosol)
   Genes: NZ_CP016278_1_1104183_1102306 or NZ_CP016278_1_2157925_2155946
   KEGG R01354; MetaNetX MNXR106947

7. Propionyladenylate:CoA propionyltransferase, EC 6.2.1.17
   CoA + Propionyladenylate → H+ + AMP + Propionyl-CoA  (cytosol)
   Genes: NZ_CP016278_1_1104183_1102306 or NZ_CP016278_1_2157925_2155946
   KEGG R00926; MetaNetX MNXR106754

8. 2-oxobutanoate:ferredoxin 2-oxidoreductase (CoA-propionylating), EC 1.2.7.1, 1.2.7.2
   CoA + 2-Oxobutyrate + 2 Oxidizedferredoxin → H+ + CO2 + Propionyl-CoA + 2 Reducedferredoxin  (cytosol)

9. (R)-2,3-Dihydroxy-3-methylbutanoate hydro-lyase, EC 4.2.1.9
   (2R)-2,3-dihydroxy-3-methylbutanoate → H2O + 3-Methyl-2-oxobutanoate  (cytosol)
   Genes: NZ_CP016278_1_2152162_2150309 or NZ_CP016278_1_2152395_2154080 or NZ_CP016278_1_922517_924292

10. pyruvate:pyruvate acetaldehydetransferase (decarboxylating), EC 2.2.1.6, 4.1.3.18
   H+ + 2 Pyruvate → CO2 + ALCTT  (cytosol)
   Genes: NZ_CP016278_1_1603563_1605113 or NZ_CP016278_1_758630_760402
   KEGG R00006; MetaNetX MNXR106335

11. 2-Acetolactate pyruvate-lyase (carboxylating), EC 2.2.1.6, 4.1.3.18
   ALCTT + TPP ⇌ Pyruvate + 2-Hydroxyethyl-ThPP  (cytosol)
   Genes: NZ_CP016278_1_1603563_1605113 or NZ_CP016278_1_758630_760402
   KEGG R03050; MetaNetX MNXR107912

12. pyruvate:thiamin diphosphate acetaldehydetransferase (decarboxylating), EC 1.2.4.1
   H+ + Pyruvate + TPP → CO2 + 2-Hydroxyethyl-ThPP  (cytosol)
   Genes: NZ_CP016278_1_1603563_1605113 or NZ_CP016278_1_758630_760402
   KEGG R00014; MetaNetX MNXR102428

13. (S)-2-Aceto-2-hydroxybutanoate pyruvate-lyase (carboxylating), EC 2.2.1.6, 4.1.3.18
   2-Hydroxyethyl-ThPP + 2-Oxobutyrate ⇌ TPP + 2-Aceto-2-hydroxybutanoate  (cytosol)
   Genes: NZ_CP016278_1_1603563_1605113 or NZ_CP016278_1_758630_760402

14. (S)-2-Acetolactate pyruvate-lyase (carboxylating), EC 2.2.1.6, 4.1.3.18
   TPP + (2S)-2-hydroxy-2-methyl-3-oxobutanoate ⇌ Pyruvate + 2-Hydroxyethyl-ThPP  (cytosol)
   Genes: NZ_CP016278_1_1603563_1605113 or NZ_CP016278_1_758630_760402

15. pyruvate:2-oxobutanoate acetaldehydetransferase (decarboxylating), EC 2.2.1.6, 4.1.3.18
   H+ + Pyruvate + 2-Oxobutyrate → CO2 + 2-Aceto-2-hydroxybutanoate  (cytosol)
   Genes: NZ_CP016278_1_1603563_1605113 or NZ_CP016278_1_758630_760402

16. ketol-acid reductoisomerase (2-Acetolactate), EC 1.1.1.86, 1.1.1.89
   H+ + NADPH + 2-Aceto-2-hydroxybutanoate ⇌ NADP + 2,3-Dihydroxy-3-methylvalerate  (cytosol)
   Genes: NZ_CP016278_1_761094_762107

17. (R)-2,3-Dihydroxy-3-methylpentanoate hydro-lyase, EC 4.2.1.9
   2,3-Dihydroxy-3-methylvalerate → H2O + 3MOP  (cytosol)
   Genes: NZ_CP016278_1_2152162_2150309 or NZ_CP016278_1_2152395_2154080 or NZ_CP016278_1_922517_924292

18. dihydroxy-acid dehydratase (2,3-dihydroxy-3-methylpentanoate), EC 4.2.1.9
   2,3-Dihydroxy-3-methylvalerate → H2O + (R)-2-Oxo-3-methylpentanoate  (cytosol)
   Genes: NZ_CP016278_1_2152162_2150309 or NZ_CP016278_1_2152395_2154080 or NZ_CP016278_1_922517_924292

19. pyruvate:pyruvate acetaldehydetransferase (decarboxylating), EC 2.2.1.6, 4.1.3.18
   H+ + 2 Pyruvate → CO2 + (2S)-2-hydroxy-2-methyl-3-oxobutanoate  (cytosol)
   Genes: NZ_CP016278_1_1603563_1605113 or NZ_CP016278_1_758630_760402